Model Exported from COBRA Toolbox (gksuraishkumar/SPUM): Carbohydrate metabolism (part 1 of 7)
Organism: an organism or community that the file does not name
1139 reactions and 797 genes.

- NAD+ + Butanal + CoA <=> NADH + H+ + Butanoyl-CoA in the cytoplasm. butanal:NAD+ oxidoreductase (CoA-acylating) (EC 1.2.1.10), encoded by COBRAProtein24 [BMD_3573].
- CoA + 3-Oxohexanoyl-CoA <=> Butanoyl-CoA + Acetyl-CoA in the cytoplasm. acetyl-CoA C-acetyltransferase (atoB)/acetyl-CoA acyltransferase (fadA) (EC 2.3.1.9, 2.3.1.16), encoded by COBRAProtein478 [BMD_5171] or COBRAProtein477 [BMD_4393] or COBRAProtein476 [BMD_2484] or COBRAProtein475 [BMD_2333] or COBRAProtein112 [BMD_4991].
- NAD+ + CoA + Acetaldehyde <=> NADH + H+ + Acetyl-CoA in the cytoplasm. acetaldehyde:NAD+ oxidoreductase (CoA-acetylating) (EC 1.2.1.10), encoded by COBRAProtein24 [BMD_3573].
- Acetyl-CoA + Glycine <=> CoA + L-2-Amino-3-oxobutanoicacid in the cytoplasm. glycine C-acetyltransferase (EC 2.3.1.29), encoded by COBRAProtein53 [BMD_1540].
- Acetyl-CoA + L-Serine <=> CoA + O-Acetyl-L-serine in the cytoplasm. serine O-acetyltransferase (EC 2.3.1.30), encoded by COBRAProtein60 [BMD_0112] or COBRAProtein61 [BMD_1111].
- O-Acetyl-L-serine + Hydrogensulfide => H+ + Acetate + L-Cysteine in the cytoplasm. cysteine synthase A (cysK) (EC 2.5.1.47), encoded by COBRAProtein63 [BMD_4826] or COBRAProtein62 [BMD_0092].
- H2O + N6-Acetyl-LL-2,6-diaminoheptanedioate <=> Acetate + LL-2,6-Diaminoheptanedioate in the cytoplasm. N6-Acetyl-LL-2,6-diaminoheptanedioate amidohydrolase (EC 3.5.1.47), encoded by COBRAProtein124 [BMD_1311].
- H2O + N-Acetylornithine <=> Acetate + L-Ornithine in the cytoplasm. acetylornithine deacetylase (EC 3.5.1.16), encoded by COBRAProtein134 [BMD_4027].
- ATP + CoA + Acetate => AMP + Diphosphate + Acetyl-CoA in the cytoplasm. acetyl-CoA synthetase (acs) (EC 6.2.1.1), encoded by COBRAProtein261 [BMD_4798] or COBRAProtein260 [BMD_2437].
- H2O + Acetyl-CoA + 3-Methyl-2-oxobutanoicacid => H+ + CoA + (2S)-2-Isopropylmalate in the cytoplasm. 2-isopropylmalate synthase (leuA) (EC 2.3.3.13), encoded by COBRAProtein108 [BMD_4683].
- (2S)-2-Isopropylmalate <=> H2O + 2-Isopropylmaleate in the cytoplasm. 3-isopropylmalate/(R)-2-methylmalate dehydratase (leuC and leuD) (EC 4.2.1.33), encoded by COBRAProtein95 [BMD_4681] and COBRAProtein94 [BMD_4680].
- H2O + 2-Isopropylmaleate <=> (2R,3S)-3-Isopropylmalate in the cytoplasm. 3-isopropylmalate/(R)-2-methylmalate dehydratase (leuC and leuD) (EC 4.2.1.33), encoded by COBRAProtein95 [BMD_4681] and COBRAProtein94 [BMD_4680].
- NAD+ + (2R,3S)-3-Isopropylmalate => NADH + H+ + (2S)-2-Isopropyl-3-oxosuccinate in the cytoplasm. 3-isopropylmalate dehydrogenase (leuB) (EC 1.1.1.85), encoded by COBRAProtein97 [BMD_4682] or COBRAProtein96 [BMD_1601]. PMID 670223.
- H+ + (2S)-2-Isopropyl-3-oxosuccinate => CO2 + 4-Methyl-2-oxopentanoate in the cytoplasm. spontaneous, no gene assigned.
- L-Glutamate + 4-Methyl-2-oxopentanoate <=> 2-Oxoglutarate + L-Leucine in the cytoplasm. branched-chain amino acid aminotransferase (EC 2.6.1.42), encoded by COBRAProtein105 [BMD_2502]. PMID 670223.
- L-Aspartate + 2-Oxoglutarate <=> L-Glutamate + Oxaloacetate in the cytoplasm. aspartate aminotransferase (aspB) (EC 2.6.1.1), encoded by COBRAProtein10 [BMD_1378].
- 2-Oxoglutarate + 4-Aminobutanoate <=> L-Glutamate + Succinatesemialdehyde in the cytoplasm. 4-aminobutyrate aminotransferase (gabT) / (S)-3-amino-2-methylpropionate transaminase (puuE) (EC 2.6.1.19), encoded by COBRAProtein16 [BMD_4063] or COBRAProtein15 [BMD_2335] or COBRAProtein13 [BMD_0945] or COBRAProtein14 [BMD_1076].
- NAD+ + H2O + L-Glutamate => Ammonia + NADH + H+ + 2-Oxoglutarate in the cytoplasm. glutamate dehydrogenase (NAD) (gudB, rocG) (EC 1.4.1.4), encoded by COBRAProtein20 [BMD_4340] or COBRAProtein19 [BMD_2413]. PMID 28736, 99144, 6806243.
- L-Glutamate + 3-Phosphonooxypyruvate <=> 2-Oxoglutarate + O-Phospho-L-serine in the cytoplasm. phosphoserine aminotransferase (EC 2.6.1.52), encoded by COBRAProtein45 [BMD_0588].
- H2O + O-Phospho-L-serine => Orthophosphate + L-Serine in the cytoplasm. phosphoserine phosphatase (rsbP) (EC 3.1.3.3), encoded by COBRAProtein48 [BMD_1529] or COBRAProtein46 [BMD_0226] or COBRAProtein47 [BMD_0230].
- L-Serine => Pyruvate + Ammonia in the cytoplasm. L-serine dehydratase (sdaA) or threonine dehydratase ( ilvA, tdcB) (EC 4.3.1.17, 4.3.1.19), encoded by (COBRAProtein50 [BMD_4214] and COBRAProtein49 [BMD_4213]) or COBRAProtein42 [BMD_4043].
- 2 Pyruvate + H+ => CO2 + (S)-2-Acetolactate in the cytoplasm. acetolactate synthase (EC 2.2.1.6), no gene assigned.
- (S)-2-Acetolactate <=> 3-Hydroxy-3-methyl-2-oxobutanoicacid in the cytoplasm. ketol-acid reductoisomerase (EC 1.1.1.86), encoded by COBRAProtein103 [BMD_4684].
- H+ + NADPH + 3-Hydroxy-3-methyl-2-oxobutanoicacid <=> NADP+ + 2,3-dihydroxy-3-methylbutanoicacid in the cytoplasm. ketol-acid reductoisomerase (EC 1.1.1.86), encoded by COBRAProtein103 [BMD_4684].
- 2,3-dihydroxy-3-methylbutanoicacid => H2O + 3-Methyl-2-oxobutanoicacid in the cytoplasm. dihydroxy-acid dehydratase III (EC 4.2.1.9), encoded by COBRAProtein104 [BMD_2497].
- L-Glutamate + 3-Methyl-2-oxobutanoicacid <=> 2-Oxoglutarate + L-Valine in the cytoplasm. L-valine:2-oxoglutarate aminotransferase (EC 2.6.1.42), encoded by COBRAProtein105 [BMD_2502].
- 2-Oxoglutarate + L-Cysteine <=> L-Glutamate + Mercaptopyruvate in the cytoplasm. aspartate aminotransferase (EC 2.6.1.1), encoded by COBRAProtein10 [BMD_1378].
- H2O + L-Glutamate + NADP+ => Ammonia + H+ + 2-Oxoglutarate + NADPH in the cytoplasm. glutamate dehydrogenase(NADP) (EC 1.4.1.4), encoded by COBRAProtein26 [BMD_1700]. Closed in the default model.
- L-Glutamate + (S)-3-Methyl-2-oxopentanoicacid <=> 2-Oxoglutarate + L-Isoleucine in the cytoplasm. branched-chain amino acid aminotransferase (EC 2.6.1.42), encoded by COBRAProtein105 [BMD_2502].
- L-Glutamate + N-Acetyl-L-glutamate5-semialdehyde <=> 2-Oxoglutarate + N-Acetylornithine in the cytoplasm. acetylornithine aminotransferase (EC 2.6.1.11), encoded by COBRAProtein133 [BMD_0681].
- 2-Oxoglutarate + L-Ornithine => L-Glutamate + L-Glutamate 5-semialdehyde in the cytoplasm. ornithine-oxo-acid transaminase (EC 2.6.1.13), encoded by COBRAProtein144 [BMD_0663].
- NAD+ + H2O + L-Glutamate 5-semialdehyde <=> NADH + 2 H+ + L-Glutamate in the cytoplasm. 1-pyrroline-5-carboxylate dehydrogenase (putA) (EC 1.2.1.88), encoded by COBRAProtein146 [BMD_3813] or COBRAProtein145 [BMD_0662]. PMID 6420390, 15927046.
- L-Glutamate + L-Aspartate4-semialdehyde => 2-Oxoglutarate + L-2,4-Diaminobutanoate in the cytoplasm. diaminobutyrate-2-oxoglutarate transaminase (EC 2.6.1.76), encoded by COBRAProtein38 [BMD_4054].
- 2-Oxoglutarate + L-erythro-4-Hydroxyglutamate => L-Glutamate + D-4-Hydroxy-2-oxoglutarate in the cytoplasm. aspartate aminotransferase (EC 2.6.1.1), encoded by COBRAProtein10 [BMD_1378].
- L-Glutamate + N-Acetyl-L-2-amino-6-oxopimelate => 2-Oxoglutarate + N6-Acetyl-LL-2,6-diaminoheptanedioate in the cytoplasm. aminotransferase (patA) (EC 2.6.1.0), encoded by COBRAProtein122 [BMD_1292].
- L-Glutamate + 3-(Imidazol-4-yl)-2-oxopropylphosphate <=> 2-Oxoglutarate + L-Histidinolphosphate in the cytoplasm. histidinol-phosphate aminotransferase (hisC) (EC 2.6.1.9), encoded by COBRAProtein170 [BMD_4304].
- L-Glutamate + Phenylpyruvate <=> 2-Oxoglutarate + L-Phenylalanine in the cytoplasm. histidinol-phosphate aminotransferase (hisC)/aspartate aminotransferase (aspB) (EC 2.6.1.9, 2.6.1.1), encoded by COBRAProtein170 [BMD_4304] or COBRAProtein10 [BMD_1378].
- L-Glutamate + 3-(4-Hydroxyphenyl)pyruvate <=> 2-Oxoglutarate + L-Tyrosine in the cytoplasm. histidinol-phosphate aminotransferase (hisC)/aspartate aminotransferase (aspB) (EC 2.6.1.9, 2.6.1.1), encoded by COBRAProtein170 [BMD_4304] or COBRAProtein10 [BMD_1378].
- Phenylpyruvate + D-Glutamate <=> 2-Oxoglutarate + D-Phenylalanine in the cytoplasm. D-alanine transaminase (EC 2.6.1.21), encoded by COBRAProtein158 [BMD_4023].
- L-Glutamate + 4-Methylthio-2-oxobutanoicacid <=> 2-Oxoglutarate + L-Methionine in the cytoplasm. aminotransferase (EC 2.6.1.0), encoded by COBRAProtein222 [BMD_4934] or COBRAProtein221 [BMD_4403].
- 2-Oxoglutarate + L-Ornithine => H2O + H+ + L-Glutamate + 3,4-Dihydro-2H-Pyrrole-2-carboxylate in the cytoplasm. ornithine-oxo-acid transaminase (EC 2.6.1.13), encoded by COBRAProtein144 [BMD_0663]. Closed in the default model.
- L-Glutamate + N-Acetylornithine <=> N-Acetyl-L-glutamate + L-Ornithine in the cytoplasm. glutamate N-acetyltransferase / amino-acid N-acetyltransferase (EC 2.3.1.35), encoded by COBRAProtein130 [BMD_0679].
- ATP + N-Acetyl-L-glutamate => ADP + N-Acetyl-L-glutamate5-phosphate in the cytoplasm. acetylglutamate kinase (EC 2.7.2.8), encoded by COBRAProtein131 [BMD_0680].
- H+ + NADPH + N-Acetyl-L-glutamate5-phosphate => NADP+ + Orthophosphate + N-Acetyl-L-glutamate5-semialdehyde in the cytoplasm. N-acetyl-gamma-glutamyl-phosphate reductase (EC 1.2.1.38), encoded by COBRAProtein132 [BMD_0678].
- Carbamoylphosphate + L-Ornithine <=> H+ + Orthophosphate + L-Citrulline in the cytoplasm. ornithine carbamoyltransferase (EC 2.1.3.3), encoded by COBRAProtein135 [BMD_0684].
- L-Aspartate + ATP + L-Citrulline => H+ + AMP + Diphosphate + N-(L-Arginino)succinate in the cytoplasm. argininosuccinate synthase (argG) (EC 6.3.4.5), encoded by COBRAProtein136 [BMD_4776].
- N-(L-Arginino)succinate <=> Fumarate + L-Arginine in the cytoplasm. argininosuccinate lyase (argH) (EC 4.3.2.1), encoded by COBRAProtein137 [BMD_4775].
- H2O + L-Arginine => L-Ornithine + Urea in the cytoplasm. arginase (rocF) (EC 3.5.3.1), encoded by COBRAProtein139 [BMD_3891] or COBRAProtein138 [BMD_0185].
- Putrescine + Urea <=> H2O + Agmatine in the cytoplasm. agmatinase (speB) (EC 3.5.3.11), encoded by COBRAProtein162 [BMD_5177] or COBRAProtein161 [BMD_2214].
- H2O + 2 H+ + Urea => 2 Ammonia + CO2 in the cytoplasm. urease (EC 3.5.1.5), encoded by COBRAProtein697 [BMD_2991] and COBRAProtein696 [BMD_2990] and COBRAProtein695 [BMD_2989].
- Urea [extracellular] <=> Urea [cytoplasm]. Rt_bm00997, no gene assigned.
- H+_e [extracellular] + L-Arginine_e [extracellular] <=> H+ [cytoplasm] + L-Arginine [cytoplasm]. L-arginine transport in via proton symport, encoded by COBRAProtein942 [BMD_2806] or COBRAProtein937 [BMD_1577] or COBRAProtein938 [BMD_2021] or COBRAProtein939 [BMD_2022] or COBRAProtein936 [BMD_1576] or COBRAProtein935 [BMD_1575] or COBRAProtein940 [BMD_2023] or COBRAProtein941 [BMD_2024].
- 0.25915 L-Alanine + 0.01567 NAD+ + 56.82 H2O + 0.143721 L-Aspartate + 56.8905 ATP + 0.25287 L-Glutamine + 0.00452 AMP + 0.14373 L-Asparagine + 0.25287 L-Glutamate + 0.00091 NADP+ + 0.0002 NADPH + 0.18095 L-Threonine + 0.20994 L-Serine + 0.396288 Glycine + 0.05504 L-Cysteine + 0.11005 L-Methionine + 0.26204 L-Isoleucine + 0.29797 L-Valine + 0.33635 L-Leucine + 0.31373 L-Lysine + 0.14372 L-Arginine + 0.156032 L-Proline + 0.079349 L-Histidine + 0.05277 L-Tryptophan + 0.17083 L-Phenylalanine + 0.10761 L-Tyrosine + 0.05183 UTP + 0.07836 GTP + 0.00023 Menaquinol8 + 0.0493 CTP + 0.00099 CMP + 0.00036 10-Formyltetrahydrofolate + 0.00336 Fe3+ + 0.00019 GDP + 0.00051 GMP + 0.01443 dATP + 0.00923 dGTP + 0.00025 CDP + 0.00923 dCTP + 0.01443 dTTP + 0.0312 Calcium + 0.3886 Potassium + 0.0992 Magnesium + 0.07373 Lipid composition of B. subtilis + 0.00194 Lipoteichoic acid content + 0.2716 Cell wall of B. subtilis => 56.82 H+ + 0.28628 Diphosphate + 56.82 ADP + 56.8058 Orthophosphate in the cytoplasm. biomass, no gene assigned.
- Succinate + FAD <=> Fumarate + FADH2 in the cytoplasm. succinate:acceptor oxidoreductase (EC 1.3.5.1, 1.3.5.4), encoded by COBRAProtein280 [BMD_4711] and COBRAProtein279 [BMD_4710] and COBRAProtein278 [BMD_4709]. PMID 2450541, 193830, 9741972, 17086410.
- H2O + Fumarate <=> (S)-Malate in the cytoplasm. fumarate hydratase (EC 4.2.1.2), encoded by COBRAProtein282 [BMD_2279] or COBRAProtein281 [BMD_0387]. PMID 3118900, 3122782, 8425537, 13620658.
- NAD+ + (S)-Malate <=> NADH + H+ + Oxaloacetate in the cytoplasm. malate dehydrogenase (EC 1.1.1.37), encoded by COBRAProtein284 [BMD_4754] or COBRAProtein283 [BMD_3656].
- Oxaloacetate + L-erythro-4-Hydroxyglutamate => D-4-Hydroxy-2-oxoglutarate + D-Aspartate in the cytoplasm. D-alanine transaminase (EC 2.6.1.21), encoded by COBRAProtein158 [BMD_4023].
- ATP + Oxaloacetate => CO2 + ADP + Phosphoenolpyruvate in the cytoplasm. phosphoenolpyruvate carboxykinase (EC 4.1.1.49), encoded by COBRAProtein267 [BMD_4848].
- H2O + Phosphoenolpyruvate + D-Erythrose4-phosphate <=> Orthophosphate + 2-Dehydro-3-deoxy-D-arabino-heptonate7-phosphate in the cytoplasm. 3-deoxy-7-phosphoheptulonate synthase (aroA) (EC 2.5.1.54), encoded by COBRAProtein182 [BMD_4805] or COBRAProtein181 [BMD_3030].
- 2-Dehydro-3-deoxy-D-arabino-heptonate7-phosphate <=> Orthophosphate + 3-Dehydroquinate in the cytoplasm. 3-dehydroquinate synthase (aroC) (EC 4.2.3.4), encoded by COBRAProtein183 [BMD_4311].
- 3-Dehydroquinate <=> H2O + 3-Dehydroshikimate in the cytoplasm. 3-dehydroquinate dehydratase I/II (EC 4.2.1.10), encoded by COBRAProtein186 [BMD_4460] or COBRAProtein184 [BMD_0955] or COBRAProtein185 [BMD_3605].
- Phosphoenolpyruvate + Shikimate3-phosphate <=> Orthophosphate + 5-O-(1-Carboxyvinyl)-3-phosphoshikimate in the cytoplasm. 3-phosphoshikimate 1-carboxyvinyltransferase (aroA) (EC 2.5.1.19), encoded by COBRAProtein190 [BMD_4302] or COBRAProtein189 [BMD_3027].
- 5-O-(1-Carboxyvinyl)-3-phosphoshikimate => Orthophosphate + Chorismate in the cytoplasm. chorismate synthase (EC 4.2.3.5), encoded by COBRAProtein192 [BMD_4312] or COBRAProtein191 [BMD_3029].
- Chorismate => Prephenate in the cytoplasm. 3-deoxy-7-phosphoheptulonate synthase / chorismate mutase (aroG, aroA) (EC 5.4.99.5), encoded by COBRAProtein182 [BMD_4805] or COBRAProtein200 [BMD_4642] or COBRAProtein181 [BMD_3030].
- H+ + Prephenate => H2O + CO2 + Phenylpyruvate in the cytoplasm. prephenate hydro-lyase (decarboxylating; phenylpyruvate-forming) (EC 4.2.1.51), encoded by COBRAProtein201 [BMD_4641].
- NAD+ + Prephenate => NADH + CO2 + 3-(4-Hydroxyphenyl)pyruvate in the cytoplasm. prephenate dehydrogenase (tyrA2) (EC 1.3.1.12), encoded by COBRAProtein202 [BMD_4303].
- Ammonia + Chorismate <=> H2O + Pyruvate + H+ + Anthranilate in the cytoplasm. anthranilate synthase component I (EC 4.1.3.27), encoded by COBRAProtein193 [BMD_4310].
- Pyruvate + H+ + L-Glutamate + Anthranilate => L-Glutamine + Chorismate in the cytoplasm. anthranilate synthase component I (EC 4.1.3.27), encoded by COBRAProtein193 [BMD_4310].
- L-Glutamine + Chorismate => L-Glutamate + 4-Amino-4-deoxychorismate in the cytoplasm. para-aminobenzoate synthetase (EC 2.6.1.85), encoded by COBRAProtein591 [BMD_0094] and COBRAProtein590 [BMD_0093].
- 4-Amino-4-deoxychorismate => Pyruvate + H+ + 4-Aminobenzoate in the cytoplasm. 4-amino-4-deoxychorismate pyruvate-lyase (EC 4.1.3.38), encoded by COBRAProtein592 [BMD_0095].
- 2-Amino-4-hydroxy-6-hydroxymethyl-7,8-dihydropteridine + 4-Aminobenzoate => H2O + Dihydropteroate in the cytoplasm. dihydropteroate synthase (folP) (EC 2.5.1.15), encoded by COBRAProtein593 [BMD_0823].
- ATP + L-Glutamate + Dihydropteroate => H+ + ADP + Orthophosphate + Dihydrofolate in the cytoplasm. dihydrofolate synthase / folylpolyglutamate synthase (EC 6.3.2.12, 6.3.2.17), encoded by COBRAProtein594 [BMD_4662].
- NADP+ + Dihydrofolate <=> H+ + NADPH + Folate in the cytoplasm. dihydrofolate reductase (EC 1.5.1.3), encoded by COBRAProtein595 [BMD_4044].
- H+ + NADPH + Dihydrofolate <=> NADP+ + Tetrahydrofolate in the cytoplasm. dihydrofolate reductase (EC 1.5.1.3), encoded by COBRAProtein595 [BMD_4044].
- L-Serine + Tetrahydrofolate <=> H2O + Glycine + 5,10-Methylenetetrahydrofolate in the cytoplasm. glycine hydroxymethyltransferase (EC 2.1.2.1), encoded by COBRAProtein52 [BMD_5146].
- H+ + Glycine + Lipoylprotein => CO2 + S-Aminomethyldihydrolipoylprotein in the cytoplasm. glycine dehydrogenase (EC 1.4.4.2), encoded by COBRAProtein55 [BMD_4470] and COBRAProtein54 [BMD_4469].
- Tetrahydrofolate + S-Aminomethyldihydrolipoylprotein => Ammonia + 5,10-Methylenetetrahydrofolate + Dihydrolipoylprotein in the cytoplasm. aminomethyltransferase (EC 2.1.2.10), encoded by COBRAProtein56 [BMD_4471].
- NAD+ + Dihydrolipoylprotein => NADH + H+ + Lipoylprotein in the cytoplasm. dihydrolipoamide dehydrogenase (EC 1.8.1.4), encoded by COBRAProtein59 [BMD_4426] or COBRAProtein58 [BMD_1875] or COBRAProtein57 [BMD_1329].
- H2O + 5,10-Methylenetetrahydrofolate + 3-Methyl-2-oxobutanoicacid => Tetrahydrofolate + 2-Dehydropantoate in the cytoplasm. 3-methyl-2-oxobutanoate hydroxymethyltransferase (EC 2.1.2.11), encoded by COBRAProtein554 [BMD_1371].
- H+ + NADPH + 2-Dehydropantoate => NADP+ + (R)-Pantoate in the cytoplasm. 2-dehydropantoate 2-reductase (panE, apbA) (EC 1.1.1.169), encoded by COBRAProtein557 [BMD_4274] or COBRAProtein555 [BMD_1962] or COBRAProtein556 [BMD_3607].
- ATP + beta-Alanine + (R)-Pantoate => H+ + AMP + Diphosphate + Pantothenate in the cytoplasm. pantoate-beta-alanine ligase (EC 6.3.2.1), encoded by COBRAProtein559 [BMD_1372].
- ATP + Pantothenate => H+ + ADP + D-4-Phosphopantothenate in the cytoplasm. type III pantothenate kinase (EC 2.7.1.33), encoded by COBRAProtein560 [BMD_0090].
- L-Cysteine + CTP + D-4-Phosphopantothenate => H+ + Diphosphate + CMP + (R)-4-Phosphopantothenoyl-L-cysteine in the cytoplasm. phosphopantothenoylcysteine decarboxylase / phosphopantothenate-cysteine ligase (EC 6.3.2.5), encoded by COBRAProtein561 [BMD_4229].
- H+ + (R)-4-Phosphopantothenoyl-L-cysteine => CO2 + Pantetheine4-phosphate in the cytoplasm. phosphopantothenoylcysteine decarboxylase / phosphopantothenate-cysteine ligase (EC 4.1.1.36), encoded by COBRAProtein561 [BMD_4229].
- H+ + ATP + Pantetheine4-phosphate => Diphosphate + Dephospho-CoA in the cytoplasm. ATP:pantetheine-4'-phosphate adenylyltransferase (EC 2.7.7.3), encoded by COBRAProtein562 [BMD_4287].
- ATP + Dephospho-CoA => H+ + CoA + ADP in the cytoplasm. dephospho-CoA kinase (coaE) (EC 2.7.1.24), encoded by COBRAProtein563 [BMD_4747].
- ATP + L-Cysteine + D-4-Phosphopantothenate => H+ + AMP + Diphosphate + (R)-4-Phosphopantothenoyl-L-cysteine in the cytoplasm. phosphopantothenoylcysteine decarboxylase / phosphopantothenate-cysteine ligase (EC 6.3.2.5), encoded by COBRAProtein561 [BMD_4229].
- 2 H+ + ATP + L-Glutamate + Tetrahydrofolate => ADP + Orthophosphate + Tetrahydrofolyl-[Glu](2) in the cytoplasm. folylpolyglutamate synthase (EC 6.3.2.17), encoded by COBRAProtein594 [BMD_4662].
- ATP + L-Glutamate + Tetrahydrofolyl-[Glu](2) <=> ADP + Orthophosphate + Tetrahydrofolyl-[Glu](3) in the cytoplasm. folylpolyglutamate synthase (EC 6.3.2.17), encoded by COBRAProtein594 [BMD_4662].
- ATP + Tetrahydrofolate + Formate => ADP + Orthophosphate + 10-Formyltetrahydrofolate in the cytoplasm. Formate:tetrahydrofolate ligase (ADP-forming) (EC 6.3.4.3), encoded by COBRAProtein599 [BMD_1938].
- H+ + 10-Formyltetrahydrofolate <=> H2O + 5,10-Methenyltetrahydrofolate in the cytoplasm. methylenetetrahydrofolate dehydrogenase (NADP+) / methenyltetrahydrofolate cyclohydrolase (EC 3.5.4.9), encoded by COBRAProtein600 [BMD_2060].
- H2O + 5-Phosphoribosylglycinamide + 5,10-Methenyltetrahydrofolate => 2 H+ + Tetrahydrofolate + 5-Phosphoribosyl-N-formylglycinamide in the cytoplasm. phosphoribosylglycinamide formyltransferase 1 (EC 2.1.2.2), encoded by COBRAProtein596 [BMD_0280].
- 5-Phosphoribosylglycinamide + 10-Formyltetrahydrofolate <=> H+ + Tetrahydrofolate + 5-Phosphoribosyl-N-formylglycinamide in the cytoplasm. phosphoribosylglycinamide formyltransferase 1 (EC 2.1.2.2), encoded by COBRAProtein596 [BMD_0280].
- H2O + ATP + L-Glutamine + 5-Phosphoribosyl-N-formylglycinamide => H+ + L-Glutamate + ADP + Orthophosphate + 2-(Formamido)-N1-(5-phosphoribosyl)acetamidine in the cytoplasm. phosphoribosylformylglycinamidine synthase (EC 6.3.5.3), encoded by COBRAProtein662 [BMD_0277] and COBRAProtein661 [BMD_0276] and COBRAProtein660 [BMD_0275].
- ATP + 2-(Formamido)-N1-(5-phosphoribosyl)acetamidine => H+ + ADP + Orthophosphate + Aminoimidazoleribotide in the cytoplasm. phosphoribosylformylglycinamidine cyclo-ligase (EC 6.3.3.1), encoded by COBRAProtein663 [BMD_0279].
- ATP + HCO3- + Aminoimidazoleribotide => H+ + ADP + Orthophosphate + 5-Carboxyamino-1-(5-phospho-D-ribosyl)imidazole in the cytoplasm. 5-(carboxyamino)imidazole ribonucleotide mutase (EC 6.3.4.18), encoded by COBRAProtein665 [BMD_0272].
- 5-Carboxyamino-1-(5-phospho-D-ribosyl)imidazole <=> 1-(5-Phospho-D-ribosyl)-5-amino-4-imidazolecarboxylate in the cytoplasm. 5-(carboxyamino)imidazole ribonucleotide mutase (EC 5.4.99.18), encoded by COBRAProtein664 [BMD_0271].
- L-Aspartate + ATP + 1-(5-Phospho-D-ribosyl)-5-amino-4-imidazolecarboxylate <=> H+ + ADP + Orthophosphate + 1-(5-Phosphoribosyl)-5-amino-4-(N-succinocarboxamide)-imidazole in the cytoplasm. phosphoribosylaminoimidazole-succinocarboxamide synthase (purC) (EC 6.3.2.6), encoded by COBRAProtein666 [BMD_0274].
- 1-(5-Phosphoribosyl)-5-amino-4-(N-succinocarboxamide)-imidazole <=> Fumarate + 1-(5-Phosphoribosyl)-5-amino-4-imidazolecarboxamide in the cytoplasm. adenylosuccinate lyase (purB) (EC 4.3.2.2), encoded by COBRAProtein667 [BMD_0273].
- Diphosphate + 1-(5-Phosphoribosyl)-5-amino-4-imidazolecarboxamide <=> 5-Phospho-alpha-D-ribose1-diphosphate + 5-Amino-4-imidazolecarboxyamide in the cytoplasm. adenine phosphoribosyltransferase (EC 2.4.2.7), encoded by COBRAProtein668 [BMD_4618].
- Diphosphate + Phosphoribosyl-ATP <=> ATP + 5-Phospho-alpha-D-ribose1-diphosphate in the cytoplasm. ATP phosphoribosyltransferase (EC 2.4.2.17), encoded by COBRAProtein164 [BMD_5058].
- 5-Phospho-alpha-D-ribose1-diphosphate + Anthranilate => Diphosphate + N-(5-Phospho-D-ribosyl)anthranilate in the cytoplasm. anthranilate phosphoribosyltransferase (EC 2.4.2.18), encoded by COBRAProtein195 [BMD_4309] or COBRAProtein194 [BMD_2992].
- N-(5-Phospho-D-ribosyl)anthranilate => 1-(2-Carboxyphenylamino)-1-deoxy-D-ribulose5-phosphate in the cytoplasm. phosphoribosylanthranilate isomerase (EC 5.3.1.24), encoded by COBRAProtein196 [BMD_4307].
- H+ + 1-(2-Carboxyphenylamino)-1-deoxy-D-ribulose5-phosphate => H2O + CO2 + Indoleglycerolphosphate in the cytoplasm. indole-3-glycerol phosphate synthase (EC 4.1.1.48), encoded by COBRAProtein197 [BMD_4308].
- L-Serine + Indoleglycerolphosphate => H2O + D-Glyceraldehyde3-phosphate + L-Tryptophan in the cytoplasm. tryptophan synthase (EC 4.2.1.20), encoded by COBRAProtein198 [BMD_4305] and COBRAProtein199 [BMD_4306].
- Indoleglycerolphosphate <=> D-Glyceraldehyde3-phosphate + Indole in the cytoplasm. (1S,2R)-1-C-(indol-3-yl)glycerol 3-phosphate D-glyceraldehyde-3-phosphate-lyase (EC 4.2.1.20), encoded by COBRAProtein198 [BMD_4305] and COBRAProtein199 [BMD_4306].
- L-Serine + Indole <=> H2O + L-Tryptophan in the cytoplasm. L-serine hydro-lyase (adding indole; L-tryptophan-forming) (EC 4.2.1.20), encoded by COBRAProtein198 [BMD_4305] and COBRAProtein199 [BMD_4306].
- O2 + L-Tryptophan => L-Formylkynurenine in the cytoplasm. L-tryptophan:oxygen 2,3-oxidoreductase (decyclizing) (EC 1.13.11.11), encoded by COBRAProtein204 [BMD_3568].
- H2O + L-Formylkynurenine => L-Alanine + H+ + Formylanthranilate in the cytoplasm. formylkynurenine hydrolase (EC 3.7.1.3), encoded by COBRAProtein205 [BMD_3566].
- L-Alanine + NAD+ + H2O => Pyruvate + Ammonia + NADH + H+ in the cytoplasm. alanine dehydrogenase (ald) (EC 1.4.1.1), encoded by COBRAProtein2 [BMD_5199] or COBRAProtein1 [BMD_4773]. PMID 12375815.
- Pyruvate + H+ + 2-Oxobutanoate => CO2 + (S)-2-Aceto-2-hydroxybutanoate in the cytoplasm. acetolactate synthase (EC 2.2.1.6), no gene assigned.
- (S)-2-Aceto-2-hydroxybutanoate <=> (R)-3-Hydroxy-3-methyl-2-oxopentanoate in the cytoplasm. ketol-acid reductoisomerase (EC 1.1.1.86), encoded by COBRAProtein103 [BMD_4684].
- H+ + NADPH + (R)-3-Hydroxy-3-methyl-2-oxopentanoate <=> NADP+ + (R)-2,3-Dihydroxy-3-methylpentanoate in the cytoplasm. ketol-acid reductoisomerase (EC 1.1.1.86), encoded by COBRAProtein103 [BMD_4684].
- (R)-2,3-Dihydroxy-3-methylpentanoate => H2O + (S)-3-Methyl-2-oxopentanoicacid in the cytoplasm. dihydroxy-acid dehydratase I (EC 4.2.1.9), encoded by COBRAProtein104 [BMD_2497].
- Ammonia + NADH + H+ + (S)-3-Methyl-2-oxopentanoicacid => NAD+ + H2O + L-Isoleucine in the cytoplasm. leucine dehydrogenase (EC 1.4.1.9), encoded by COBRAProtein106 [BMD_4428].
- H+_e [extracellular] + L-Isoleucine_e [extracellular] <=> H+ [cytoplasm] + L-Isoleucine [cytoplasm]. Branched chain amino acid:H+ symporter (Isoleucine), encoded by COBRAProtein946 [BMD_2938] and COBRAProtein947 [BMD_2939] and COBRAProtein948 [BMD_2940] and COBRAProtein949 [BMD_2941] and COBRAProtein950 [BMD_2942].
- (S)-3-Methyl-2-oxopentanoicacid + Thiamindiphosphate => CO2 + 2-Methyl-1-hydroxybutyl-ThPP in the cytoplasm. 3-methyl-2-oxobutanoate dehydrogenase (2-methylpropanoyl-transferring) (EC 1.2.4.4), encoded by COBRAProtein1053 [BMD_4424] or COBRAProtein1054 [BMD_4425].
- EnzymeN6-(lipoyl)lysine + 2-Methyl-1-hydroxybutyl-ThPP => Thiamindiphosphate + [Dihydrolipoyllysine-residue(2-methylpropanoyl)transferase]S-(2-methylbutanoyl)dihydrolipoyllysine in the cytoplasm. 3-methyl-2-oxobutanoate dehydrogenase (2-methylpropanoyl-transferring) (EC 1.2.4.4), encoded by COBRAProtein1053 [BMD_4424] or COBRAProtein1054 [BMD_4425].
- CoA + [Dihydrolipoyllysine-residue(2-methylpropanoyl)transferase]S-(2-methylbutanoyl)dihydrolipoyllysine => (S)-2-Methylbutanoyl-CoA + EnzymeN6-(dihydrolipoyl)lysine in the cytoplasm. dihydrolipoyllysine-residue acetyltransferase (EC 2.3.1.168), encoded by COBRAProtein1063 [BMD_4423].
- Succinyl-CoA + EnzymeN6-(dihydrolipoyl)lysine => CoA + [Dihydrolipoyllysine-residuesuccinyltransferase]S-succinyldihydrolipoyllysine in the cytoplasm. succinyl-CoA:enzyme N6-(dihydrolipoyl)lysine S-succinyltransferase (EC 2.3.1.61), encoded by COBRAProtein273 [BMD_2925]. PMID 2123031, 2450541, 15927046, 193830. Closed in the default model.
- 3-Carboxy-1-hydroxypropyl-ThPP + EnzymeN6-(lipoyl)lysine <=> [Dihydrolipoyllysine-residuesuccinyltransferase]S-succinyldihydrolipoyllysine + Thiamindiphosphate in the cytoplasm. oxoglutarate dehydrogenase (succinyl-transferring) (EC 1.2.4.2), encoded by COBRAProtein272 [BMD_2926].
- 2-Oxoglutarate + Thiamindiphosphate <=> CO2 + 3-Carboxy-1-hydroxypropyl-ThPP in the cytoplasm. oxoglutarate dehydrogenase (succinyl-transferring) (EC 1.2.4.2), encoded by COBRAProtein272 [BMD_2926]. PMID 1452037, 2123030, 15927046, 193830.
- ADP + Thiamindiphosphate => AMP + Thiamintriphosphate in the cytoplasm. adenylate kinase (EC 2.7.4.3), encoded by COBRAProtein525 [BMD_0155].
- ATP + Thiamindiphosphate => ADP + Thiamintriphosphate in the cytoplasm. thiamine pyrophosphokinase (EC 2.7.6.2), encoded by COBRAProtein526 [BMD_4219].
- H2O + Thiamindiphosphate => H+ + Orthophosphate + Thiaminmonophosphate in the cytoplasm. thiamin diphosphate phosphohydrolase (EC 3.6.1.0), encoded by COBRAProtein527 [BMD_4221].
- H2O + Thiaminmonophosphate => Orthophosphate + Thiamine in the cytoplasm. thiamin monophosphate phosphohydrolase (EC 3.1.3.1, 3.1.3.100), encoded by COBRAProtein528 [BMD_1205] or COBRAProtein529 [BMD_1496] or COBRAProtein527 [BMD_4221].
- H2O + Thiamine => H+ + 4-Amino-5-hydroxymethyl-2-methylpyrimidine + 5-(2-Hydroxyethyl)-4-methylthiazole in the cytoplasm. thiaminase (transcriptional activator TenA) (EC 3.5.99.2), encoded by COBRAProtein524 [BMD_2097] or COBRAProtein523 [BMD_0885].
- ATP + 4-Amino-5-hydroxymethyl-2-methylpyrimidine => H+ + ADP + 4-Amino-2-methyl-5-phosphomethylpyrimidine in the cytoplasm. hydroxymethylpyrimidine/phosphomethylpyrimidine kinase (EC 2.7.1.49), encoded by COBRAProtein520 [BMD_0556].
- ATP + 4-Amino-2-methyl-5-phosphomethylpyrimidine => ADP + 2-Methyl-4-amino-5-hydroxymethylpyrimidinediphosphate in the cytoplasm. hydroxymethylpyrimidine/phosphomethylpyrimidine kinase (EC 2.7.4.7), encoded by COBRAProtein520 [BMD_0556].
- H+ + 2-Methyl-4-amino-5-hydroxymethylpyrimidinediphosphate + 4-Methyl-5-(2-phosphoethyl)-thiazole => Diphosphate + Thiaminmonophosphate in the cytoplasm. thiamine-phosphate pyrophosphorylase (EC 2.5.1.3), encoded by COBRAProtein522 [BMD_2116].
- 2-Methyl-4-amino-5-hydroxymethylpyrimidinediphosphate + 2-(2-Carboxy-4-methylthiazol-5-yl)ethylphosphate => Diphosphate + CO2 + Thiaminmonophosphate in the cytoplasm. thiamine phosphate synthase (EC 2.5.1.3), encoded by COBRAProtein522 [BMD_2116].
- ATP + 5-(2-Hydroxyethyl)-4-methylthiazole => H+ + ADP + 4-Methyl-5-(2-phosphoethyl)-thiazole in the cytoplasm. hydroxyethylthiazole kinase (EC 2.7.1.50), encoded by COBRAProtein521 [BMD_2115].
- ATP + Thiamine => H+ + AMP + Thiamindiphosphate in the cytoplasm. thiamine pyrophosphokinase (EC 2.7.6.2), encoded by COBRAProtein526 [BMD_4219].
- Pyruvate + Thiamindiphosphate <=> CO2 + 2-(alpha-Hydroxyethyl)thiaminediphosphate in the cytoplasm. pyruvate dehydrogenase (acetyl-transferring) (EC 1.2.4.1), encoded by COBRAProtein1051 [BMD_1326] and COBRAProtein1052 [BMD_1327].
- EnzymeN6-(lipoyl)lysine + 2-(alpha-Hydroxyethyl)thiaminediphosphate <=> Thiamindiphosphate + [Dihydrolipoyllysine-residueacetyltransferase]S-acetyldihydrolipoyllysine in the cytoplasm. pyruvate dehydrogenase (acetyl-transferring) (EC 1.2.4.1), encoded by COBRAProtein1051 [BMD_1326] or COBRAProtein1052 [BMD_1327].
- Acetyl-CoA + EnzymeN6-(dihydrolipoyl)lysine <=> CoA + [Dihydrolipoyllysine-residueacetyltransferase]S-acetyldihydrolipoyllysine in the cytoplasm. dihydrolipoyllysine-residue acetyltransferase (EC 2.3.1.12), encoded by COBRAProtein1062 [BMD_1874] or COBRAProtein1061 [BMD_1328].
- 2-Oxobutanoate + Thiamindiphosphate => CO2 + 2-(alpha-Hydroxypropyl)thiaminediphosphate in the cytoplasm. 3-methyl-2-oxobutanoate dehydrogenase (2-methylpropanoyl-transferring) (EC 1.2.4.4), encoded by COBRAProtein1053 [BMD_4424] and COBRAProtein1054 [BMD_4425].
- EnzymeN6-(lipoyl)lysine + 2-(alpha-Hydroxypropyl)thiaminediphosphate => Thiamindiphosphate + EnzymeN6-(S-propyldihydrolipoyl)lysine in the cytoplasm. 3-methyl-2-oxobutanoate dehydrogenase (2-methylpropanoyl-transferring) (EC 1.2.4.4), encoded by COBRAProtein1053 [BMD_4424] or COBRAProtein1054 [BMD_4425].
- CoA + EnzymeN6-(S-propyldihydrolipoyl)lysine => Propanoyl-CoA + EnzymeN6-(dihydrolipoyl)lysine in the cytoplasm. dihydrolipoyllysine-residue acetyltransferase (EC 2.3.1.168), encoded by COBRAProtein1063 [BMD_4423].
- NAD+ + EnzymeN6-(dihydrolipoyl)lysine <=> NADH + H+ + EnzymeN6-(lipoyl)lysine in the cytoplasm. enzyme N6-(dihydrolipoyl)lysine:NAD+ oxidoreductase (EC 1.8.1.4), encoded by COBRAProtein59 [BMD_4426] or COBRAProtein58 [BMD_1875] or COBRAProtein57 [BMD_1329].
- EnzymeN6-(lipoyl)lysine + 2-Oxoadipate => CO2 + [Dihydrolipoyllysine-residuesuccinyltransferase]S-glutaryldihydrolipoyllysine in the cytoplasm. oxoglutarate dehydrogenase (succinyl-transferring) (EC 1.2.4.2), encoded by COBRAProtein272 [BMD_2926].
- EnzymeN6-(dihydrolipoyl)lysine + Glutaryl-CoA <=> CoA + [Dihydrolipoyllysine-residuesuccinyltransferase]S-glutaryldihydrolipoyllysine in the cytoplasm. dihydrolipoyllysine-residue succinyltransferase (EC 2.3.1.61), encoded by COBRAProtein273 [BMD_2925].
- EnzymeN6-(lipoyl)lysine + 2-Methyl-1-hydroxypropyl-ThPP => Thiamindiphosphate + [Dihydrolipoyllysine-residue(2-methylpropanoyl)transferase]S-(2-methylpropanoyl)dihydrolipoyllysine in the cytoplasm. 3-methyl-2-oxobutanoate dehydrogenase (2-methylpropanoyl-transferring) (EC 1.2.4.4), encoded by COBRAProtein1053 [BMD_4424] or COBRAProtein1054 [BMD_4425].
- CoA + [Dihydrolipoyllysine-residue(2-methylpropanoyl)transferase]S-(2-methylpropanoyl)dihydrolipoyllysine => Isobutyryl-CoA + EnzymeN6-(dihydrolipoyl)lysine in the cytoplasm. dihydrolipoyllysine-residue acetyltransferase (EC 2.3.1.168), encoded by COBRAProtein1063 [BMD_4423].
- O2 + 2 Isobutyryl-CoA => 2 H2O + 2 2-Methylprop-2-enoyl-CoA in the cytoplasm. acyl-CoA dehydrogenase (EC 1.3.8.7), encoded by COBRAProtein109 [BMD_2315].
- H2O + 2-Methylprop-2-enoyl-CoA <=> (S)-3-Hydroxyisobutyryl-CoA in the cytoplasm. enoyl-CoA hydratase (EC 4.2.1.17), encoded by COBRAProtein110 [BMD_4718]. PMID 670223.
- H2O + (S)-3-Hydroxyisobutyryl-CoA => H+ + CoA + 3-Hydroxy-2-methylpropanoate in the cytoplasm. 3-hydroxyisobutyryl-CoA hydrolase (EC 3.1.2.4), no gene assigned.
- NAD+ + 3-Hydroxy-2-methylpropanoate <=> NADH + H+ + (S)-Methylmalonatesemialdehyde in the cytoplasm. 3-hydroxyacyl-CoA dehydrogenase (EC 1.1.1.35), encoded by COBRAProtein111 [BMD_4992].
- NAD+ + H2O + (S)-Methylmalonatesemialdehyde => NADH + 2 H+ + Methylmalonate in the cytoplasm. aldehyde dehydrogenase (NAD+) (EC 1.2.1.3), encoded by COBRAProtein85 [BMD_3376] or COBRAProtein84 [BMD_2096] or COBRAProtein83 [BMD_1546]. PMID 6420390, 15927046.
- NAD+ + CoA + (S)-Methylmalonatesemialdehyde => NADH + CO2 + Propanoyl-CoA in the cytoplasm. malonate-semialdehyde dehydrogenase (acetylating) / methylmalonate-semialdehyde dehydrogenase (EC 1.2.1.27), encoded by COBRAProtein115 [BMD_4404] or COBRAProtein113 [BMD_0493] or COBRAProtein114 [BMD_1655].
- CoA + 2-Methylacetoacetyl-CoA <=> Acetyl-CoA + Propanoyl-CoA in the cytoplasm. acetyl-CoA acyltransferase (fadA) (EC 2.3.1.16), encoded by COBRAProtein112 [BMD_4991].
- H2O + 2,3,4,5-Tetrahydrodipicolinate + Acetyl-CoA => CoA + N-Acetyl-L-2-amino-6-oxopimelate in the cytoplasm. tetrahydrodipicolinate N-acetyltransferase (EC 2.3.1.89), encoded by COBRAProtein121 [BMD_1310].
- H2O + Oxaloacetate + Acetyl-CoA <=> H+ + CoA + Citrate in the cytoplasm. citrate synthase (gltA) (EC 2.3.3.1), encoded by COBRAProtein269 [BMD_4756] or COBRAProtein268 [BMD_3077]. PMID 9393732, 13664899.
- Citrate <=> Isocitrate in the cytoplasm. aconitate hydratase 1 (EC 4.2.1.3), encoded by COBRAProtein270 [BMD_2546].
- NADP+ + Isocitrate <=> H+ + NADPH + Oxalosuccinate in the cytoplasm. isocitrate:NADP+ oxidoreductase (EC 1.1.1.42), encoded by COBRAProtein271 [BMD_4755]. PMID 17086410, 2450541, 9741972.
- Oxalosuccinate <=> 2-Oxoglutarate + CO2 in the cytoplasm. isocitrate dehydrogenase (icd) (EC 1.1.1.42), encoded by COBRAProtein271 [BMD_4755].
- 2-Oxoglutarate + beta-Alanine => L-Glutamate + 3-Oxopropanoate in the cytoplasm. 4-aminobutyrate aminotransferase (gabT) / (S)-3-amino-2-methylpropionate transaminase (puuE) (EC 2.6.1.19), encoded by COBRAProtein16 [BMD_4063] or COBRAProtein15 [BMD_2335] or COBRAProtein13 [BMD_0945] or COBRAProtein14 [BMD_1076].
- NAD+ + CoA + 3-Oxopropanoate => NADH + CO2 + Acetyl-CoA in the cytoplasm. malonate-semialdehyde dehydrogenase (acetylating) / methylmalonate-semialdehyde dehydrogenase (EC 1.2.1.18), encoded by COBRAProtein115 [BMD_4404] or COBRAProtein113 [BMD_0493] or COBRAProtein114 [BMD_1655].
- Acetyl-CoA + alpha-D-Glucosamine1-phosphate <=> H+ + CoA + N-Acetyl-alpha-D-glucosamine1-phosphate in the cytoplasm. bifunctional UDP-N-acetylglucosamine pyrophosphorylase / Glucosamine-1-phosphate N-acetyltransferase (EC 2.3.1.157), encoded by COBRAProtein351 [BMD_0067].
- H+ + UTP + N-Acetyl-alpha-D-glucosamine1-phosphate <=> Diphosphate + UDP-N-acetyl-D-glucosamine in the cytoplasm. bifunctional UDP-N-acetylglucosamine pyrophosphorylase / Glucosamine-1-phosphate N-acetyltransferase (EC 2.7.7.23), encoded by COBRAProtein351 [BMD_0067].
- UDP-N-acetyl-D-glucosamine => UDP-N-acetyl-D-mannosamine in the cytoplasm. UDP-N-acetylglucosamine 2-epimerase (wecB) (EC 5.1.3.14), encoded by COBRAProtein352 [BMD_5144].
- UDP-N-acetyl-D-mannosamine + N-Acetyl-D-glucosaminyldiphosphoundecaprenol <=> UDP + N-Acetyl-beta-D-mannosaminyl-1,4-N-acetyl-D-glucosaminyldiphosphoundecaprenol in the cytoplasm. UDP-N-acetyl-D-mannosamine:N-acetyl-beta-D-|glucosaminyldiphosphoundecaprenol|beta-1,4-N-acetylmannosaminyltransferase (EC 2.4.1.187), encoded by COBRAProtein1091 [BMD_5115].
- 45 CDP-glycerol + N-Acetyl-beta-D-mannosaminyl-1,4-N-acetyl-D-glucosaminyldiphosphoundecaprenol <=> 45 CMP + Prenol-45n teichoic acid in the cytoplasm. CDP-glycerol:poly(glycerophosphate) glycerophosphotransferase (EC 2.7.8.12), no gene assigned.
- 45 ATP + 45 D-Alanine + Prenol-45n teichoic acid => 45 AMP + 45 Diphosphate + Prenol-45n teichoic acid-alanine substituted in the cytoplasm. D-alanine-poly(phosphoribitol) ligase (EC 6.1.1.13), no gene assigned.
- Prenol-45n teichoic acid-alanine substituted + Peptidoglycan polymer (n-1 subunits) <=> all-trans-Undecaprenylphosphate + glycerol teichoic acid (n=45), linked, D-ala substituted in the cytoplasm. Teichoic acid (D-alanine substituted) export (EC 3.6.3.40), no gene assigned.
- UDP-N-acetylmuramoyl-L-alanyl-D-glutamyl-6-carboxy-L-lysyl-D-alanyl-D-alanine + all-trans-Undecaprenylphosphate <=> UDP-N-acetylmuramoyl-L-alanyl-D-glutamyl-meso-2,6-diaminopimeloyl-D-alanyl-D-alanine + Undecaprenyl-diphospho-N-acetylmuramoyl-L-alanyl-D-glutamyl-meso-2,6 in the cytoplasm. Undecaprenyl-diphosphate phosphohydrolase|undecaprenyl-diphosphatase|undecaprenyl-diphosphatase (periplasm)|Undecaprenyl-diphosphate phosphohydrolase|UDCPDP|Undecaprenyl-diphosphatase (EC 2.7.8.13), encoded by COBRAProtein1098 [BMD_4266].
- UDP-N-acetyl-D-glucosamine + Undecaprenyl-diphospho-N-acetylmuramoyl-L-alanyl-D-glutamyl-meso-2,6 <=> UDP + Undecaprenyl-diphospho-N-acetylmuramoyl-(N-acetylglucosamine)-L-alanyl-D-glutamyl-meso-2,6-diaminopimeloyl-D-alanyl-D-alanine in the cytoplasm. UDP-N-acetylglucosamine-N-acetylmuramyl-(pentapeptide)pyrophosphoryl-undecaprenol N-acetylglucosamine transferase|UAGPT3|UDP-N-acetylglucosamine-N-acetylmuramyl--pentapeptidepyrophosphoryl-undecaprenolN-acetylglucosaminetransferase|udp-n-acetylglucosamine:n-acetylmuramyl-(pentapeptide) pyrophosphoryl-undecaprenol n-acetylglucosamine transferase (EC 2.4.1.227), encoded by COBRAProtein1090 [BMD_3054].